Cardiolipin Biosynthesis CL(i-13:0/i-15:0/a-15:0/a-13:0) (SMP0057899, PW058824)

Organism: Homo sapiens
Category: Disease

Summary:
Cardiolipin (CL) is an important component of the inner mitochondrial membrane where it constitutes about 20% of the total lipid composition. It is essential for the optimal function of numerous enzymes that are involved in mitochondrial energy metabolism. (Wikipedia) Cardiolipin biosynthesis occurs mainly in the mitochondria, but there also exists an alternative synthesis route for CDP-diacylglycerol that takes place in the endoplasmic reticulum. This second route may supplement this pathway. All membrane-localized enzymes are coloured dark green in the image. First, dihydroxyacetone phosphate (or glycerone phosphate) from glycolysis is used by the cytosolic enzyme glycerol-3-phosphate dehydrogenase [NAD(+)] to synthesize sn-glycerol 3-phosphate. Second, the mitochondrial outer membrane enzyme glycerol-3-phosphate acyltransferase esterifies an acyl-group to the sn-1 position of sn-glycerol 3-phosphate to form 1-acyl-sn-glycerol 3-phosphate (lysophosphatidic acid or LPA). Third, the enzyme 1-acyl-sn-glycerol-3-phosphate acyltransferase converts LPA into phosphatidic acid (PA or 1,2-diacyl-sn-glycerol 3-phosphate) by esterifying an acyl-group to the sn-2 position of the glycerol backbone. PA is then transferred to the inner mitochondrial membrane to continue cardiolipin synthesis. Fourth, magnesium-dependent phosphatidate cytidylyltransferase catalyzes the conversion of PA into CDP-diacylglycerol. Fifth, CDP-diacylglycerol--glycerol-3-phosphate 3-phosphatidyltransferase synthesizes phosphatidylglycerophosphate (PGP). Sixth, phosphatidylglycerophosphatase and protein-tyrosine phosphatase dephosphorylates PGP to form phosphatidylglycerol (PG). Last, cardiolipin synthase catalyzes the synthesis of cardiolipin by transferring a phosphatidyl group from a second CDP-diacylglycerol to PG. It requires a divalent metal cation cofactor. Newly synthesized cardiolipins undergo remodeling, a process carried out by the enzyme tafazzin. A mutated tafazzin gene disrupts this post-synthetic remodeling and causes Barth syndrome (BTHS), an X-linked human disease (PMID: 16973164). BTHS patients seem to lack acyl specificity and consequently, many potential cardiolipin species can exist (PMID: 16226238).

Proteins:
Phosphatidate cytidylyltransferase 2 (CDS2, O95674); Cardiolipin synthase (CRLS1, Q9UJA2); CDP-diacylglycerol--glycerol-3-phosphate 3-phosphatidyltransferase, mitochondrial (PGS1, Q32NB8); Glycerol-3-phosphate acyltransferase 1, mitochondrial (GPAM, Q9HCL2); Glycerol-3-phosphate dehydrogenase [NAD(+)], cytoplasmic (GPD1, P21695); Phosphatidylglycerophosphatase and protein-tyrosine phosphatase 1 (PTPMT1, Q8WUK0); 1-acyl-sn-glycerol-3-phosphate acyltransferase epsilon (AGPAT5, Q9NUQ2)

Metabolites:
CDP-DG(a-15:0/a-13:0); CDP-DG(i-13:0/i-15:0); CL(i-13:0/i-15:0/a-15:0/a-13:0); Coenzyme A; Cytidine monophosphate; Cytidine triphosphate; Dihydroxyacetone phosphate; Glycerol 3-phosphate; Hydrogen Ion; Isopentadecanoyl-CoA; Isotridecanoyl-CoA; LPA(i-13:0/0:0); NAD; NADH; PA(i-13:0/i-15:0); PG(i-13:0/i-15:0); PGP(i-13:0/i-15:0); Phosphate; Pyrophosphate; Water

Reactions and transport:
1. NADH + Dihydroxyacetone phosphate + Hydrogen Ion => NAD + Glycerol 3-phosphate; catalysed by Glycerol-3-phosphate dehydrogenase [NAD(+)], cytoplasmic (GPD1)
2. Isotridecanoyl-CoA + Glycerol 3-phosphate => Coenzyme A + LPA(i-13:0/0:0); catalysed by Glycerol-3-phosphate acyltransferase 1, mitochondrial (GPAM)
3. LPA(i-13:0/0:0) + Isopentadecanoyl-CoA => Coenzyme A + PA(i-13:0/i-15:0); catalysed by 1-acyl-sn-glycerol-3-phosphate acyltransferase epsilon (AGPAT5)
4. PA(i-13:0/i-15:0) + Cytidine triphosphate => CDP-DG(i-13:0/i-15:0) + Pyrophosphate; catalysed by Phosphatidate cytidylyltransferase 2 (CDS2); EC 2.7.7.41
5. CDP-DG(i-13:0/i-15:0) + Glycerol 3-phosphate => Cytidine monophosphate + PGP(i-13:0/i-15:0); catalysed by CDP-diacylglycerol--glycerol-3-phosphate 3-phosphatidyltransferase, mitochondrial (PGS1); EC 2.7.8.5
6. Water + PGP(i-13:0/i-15:0) => PG(i-13:0/i-15:0) + Phosphate; catalysed by Phosphatidylglycerophosphatase and protein-tyrosine phosphatase 1 (PTPMT1)
7. PG(i-13:0/i-15:0) + CDP-DG(a-15:0/a-13:0) => Cytidine monophosphate + CL(i-13:0/i-15:0/a-15:0/a-13:0); catalysed by Cardiolipin synthase (CRLS1)

Linked pathways:
Glycolysis via Dihydroxyacetone phosphate

References:
PMID 16678169, PMID 21173190, PMID 22409430, PMID 18238778, PMID 16460752, PMID 24549054, PMID 7772607, PMID 14702039, PMID 17974005